Inositol phosphate metabolism in Parabacteroides merdae ATCC 43184
Subsystem of AGORA 1.03 Parabacteroides merdae ATCC 43184, a genome-scale metabolic model of Parabacteroides merdae ATCC 43184. It holds 6 reactions and 5 genes.

- 1D-myo-inositol 1-phosphate(2-) <-> D-Glucose 6-phosphate in the cytosol. Myo-inositol-1-phosphate isomerase, encoded by 411477.4.peg.806.
- H2O + 1D-myo-inositol 1-phosphate(2-) -> myo-inositol + phosphate in the cytosol. Myo-Inositol 1-Phosphatase (EC 3.1.3.25), encoded by 411477.4.peg.14.
- myo-inositol + NAD+ -> 2-Inosose + H+ + NADH in the cytosol. inositol 2 dehydrogenase (EC 1.1.1.18), encoded by 411477.4.peg.2381 or 411477.4.peg.468.
- 2-Inosose -> D-2,3-Diketo 4-deoxy-epi-inositol + H2O in the cytosol. 2-Inosose dehydratase (EC 4.2.1.44), encoded by 411477.4.peg.3064.
- H2O + 1D-myo-inositol 3-phosphate(2-) -> myo-inositol + phosphate in the cytosol. Myo-Inositol 3-Phosphatase (EC 3.1.3.25), encoded by 411477.4.peg.14.
- H2O + 1D-myo-inositol 4-phosphate(2-) -> myo-inositol + phosphate in the cytosol. Myo-Inositol 4-Phosphatase (EC 3.1.3.25), encoded by 411477.4.peg.14.

Genes: 411477.4.peg.3064, 411477.4.peg.2381, 411477.4.peg.468, 411477.4.peg.806, 411477.4.peg.14